# C5-Branched dibasic acid metabolism - Pseudomonas sp. SXM-1
KEGG pathway pssx00660
Organism: Pseudomonas sp. SXM-1 (Prokaryotes > Bacteria > other Gammaproteobacteria > Pseudomonas)
Derived from the reference map by orthology, which does not show that the pathway is active here.
Only part of this genome's gene assignments is listed here.
Class: Metabolism > Carbohydrate metabolism

[Isoleucine biosynthesis, pyruvate => 2-oxobutanoate (module M00535, partly present)]
1) Pyruvate => (R)-2-Methylmalate. Reaction R07399.
2) (R)-2-Methylmalate <=> 2-Methylmaleate. (R)-2-Methylmalate <=> 2-Methylmaleate + H2O (R03896, EC 4.2.1.35). Catalysed by 3-isopropylmalate/(R)-2-methylmalate dehydratase large subunit: leuC (DCC84_10675), leuC (DCC84_23605); 3-isopropylmalate/(R)-2-methylmalate dehydratase small subunit: leuD (DCC84_10680), leuD (DCC84_23600).
3) 2-Methylmaleate <=> D-erythro-3-Methylmalate. 2-Methylmaleate + H2O <=> D-erythro-3-Methylmalate (R03898, EC 4.2.1.35). Catalysed by 3-isopropylmalate/(R)-2-methylmalate dehydratase large subunit: leuC; 3-isopropylmalate/(R)-2-methylmalate dehydratase small subunit: leuD.
4) D-erythro-3-Methylmalate <=> 2-Oxobutanoate. 2-Oxobutanoate + CO2 + NADH + H+ <=> D-erythro-3-Methylmalate + NAD+ (R00994, EC 1.1.1.85). Catalysed by 3-isopropylmalate dehydrogenase: leuB (DCC84_10690).

[Further reactions]
  Pyruvate => (S)-2-Acetolactate. (S)-2-Acetolactate + CO2 <=> 2 Pyruvate (R00226, EC 2.2.1.6). Catalysed by acetolactate synthase I/II/III large subunit: DCC84_07550, DCC84_21350; acetolactate synthase I/III small subunit: ilvN (DCC84_04280).
  Itaconate <=> Itaconyl-CoA. ATP + Itaconate + CoA <=> ADP + Orthophosphate + Itaconyl-CoA (R02404, EC 6.2.1.5). Catalysed by succinyl-CoA synthetase alpha subunit: sucD (DCC84_24340); succinyl-CoA synthetase beta subunit: sucC (DCC84_24345).
  (3S)-Citramalyl-CoA <=> Pyruvate. (3S)-Citramalyl-CoA <=> Acetyl-CoA + Pyruvate (R00237, EC 4.1.3.25). Catalysed by (S)-citramalyl-CoA lyase: DCC84_19070.
  (3S)-Citramalyl-CoA <=> Itaconyl-CoA. (3S)-Citramalyl-CoA <=> Itaconyl-CoA + H2O (R02491, EC 4.2.1.56). Catalysed by itaconyl-CoA hydratase / mesaconyl-C4 CoA hydratase: DCC84_19090.
